# Inositol phosphate metabolism - Leifsonia xyli subsp. cynodontis DSM 46306
KEGG pathway lxy00562
Organism: Leifsonia xyli subsp. cynodontis DSM 46306 (Prokaryotes > Bacteria > Actinomycetota > Leifsonia)
Derived from the reference map by orthology, which does not show that the pathway is active here.
Class: Metabolism > Carbohydrate metabolism

## Reactions
  1D-myo-Inositol 3-phosphate => myo-Inositol. 1D-myo-Inositol 3-phosphate + H2O <=> myo-Inositol + Orthophosphate (R01187, EC 3.1.3.25). Catalysed by myo-inositol-1(or 4)-monophosphatase: O159_02550.
  Inositol 1-phosphate => myo-Inositol. Inositol 1-phosphate + H2O <=> myo-Inositol + Orthophosphate (R01185, EC 3.1.3.25). Catalysed by myo-inositol-1(or 4)-monophosphatase: O159_02550.
  myo-Inositol <=> 2,4,6/3,5-Pentahydroxycyclohexanone. myo-Inositol + NAD+ <=> 2,4,6/3,5-Pentahydroxycyclohexanone + NADH + H+ (R01183, EC 1.1.1.18). Catalysed by myo-inositol 2-dehydrogenase / D-chiro-inositol 1-dehydrogenase: O159_17960.
  2-Deoxy-5-keto-D-gluconic acid => 2-Deoxy-5-keto-D-gluconic acid 6-phosphate. 2-Deoxy-5-keto-D-gluconic acid + ATP <=> 2-Deoxy-5-keto-D-gluconic acid 6-phosphate + ADP (R05661, EC 2.7.1.92). Catalysed by 5-dehydro-2-deoxygluconokinase: O159_26870.
  Glycerone phosphate => D-Glyceraldehyde 3-phosphate. D-Glyceraldehyde 3-phosphate <=> Glycerone phosphate (R01015, EC 5.3.1.1). Catalysed by triosephosphate isomerase (TIM): O159_12660.
  myo-Inositol 4-phosphate => myo-Inositol. myo-Inositol 4-phosphate + H2O <=> myo-Inositol + Orthophosphate (R01186, EC 3.1.3.25). Catalysed by myo-inositol-1(or 4)-monophosphatase: O159_02550.
  1D-chiro-Inositol <=> 1-Keto-D-chiro-inositol. 1D-chiro-Inositol + NAD+ <=> 1-Keto-D-chiro-inositol + NADH + H+ (R09951, EC 1.1.1.369). Catalysed by myo-inositol 2-dehydrogenase / D-chiro-inositol 1-dehydrogenase: O159_17960.
